One subsystem of Path2Models BMID000000141498, a genome-scale metabolic model of Stenotrophomonas maltophilia JV3: 4 reactions and 6 genes.
The model assigns no subsystems; reactions are grouped by the KEGG pathway of their KEGG reaction, so a group may be only a fragment of its pathway. Arrows are two-way because the pipeline did not curate directions.

- (R)-3-hydroxybutanoate + NAD(+) <-> H(+) + NADH(2-) + acetoacetate in the intracellular. (R)-3-Hydroxybutanoate:NAD+ oxidoreductase (EC 1.1.1.30), encoded by BurJV3_1727. KEGG R01361.
- acetoacetate + acetyl-CoA(4-) <-> (3S)-3-hydroxy-3-methylglutaryl-CoA(5-) in the intracellular. (S)-3-hydroxy-3-methylglutaryl-CoA acetoacetate-lyase (acetyl-CoA-forming) (EC 4.1.3.4), encoded by BurJV3_1859. KEGG R01360.
- acetoacetate + succinyl-CoA(5-) <-> acetoacetyl-CoA(4-) + succinate(2-) in the intracellular. succinyl-CoA:acetoacetate CoA-transferase (EC 2.8.3.5), encoded by BurJV3_0530 or BurJV3_0531. KEGG R00410.
- CoA + acetoacetyl-CoA(4-) <-> 2 acetyl-CoA(4-) in the intracellular. Acetyl-CoA:acetyl-CoA C-acetyltransferase (EC 2.3.1.16, 2.3.1.9), encoded by BurJV3_0117 or BurJV3_2985. KEGG R00238.

Genes: BurJV3_0117, BurJV3_2985, BurJV3_1859, BurJV3_1727, BurJV3_0530, BurJV3_0531

Subsystem: Synthesis and degradation of ketone bodies